BF (cumbof/muODE): acyl-[acyl-carrier protein] thioesterase pathway
Organism: an organism or community that the file does not name
6 reactions and 3 genes.

- H2O + Dodecanoyl-ACP -> H+ + ACP + ddca in the cytosol. Dodecanoyl-[acyl-carrier-protein] hydrolase (EC 3.1.2.21), encoded by CR626927_1_1211 or CR626927_1_1995 or CR626927_1_3795.
- H2O + Decanoyl-ACP -> H+ + ACP + Decanoate in the cytosol. fatty-acyl-ACP hydrolase (EC 3.1.2.14), no gene assigned.
- H2O + Myristoyl-ACP -> H+ + ACP + Myristic acid in the cytosol. fatty-acyl-ACP hydrolase (EC 3.1.2.14), no gene assigned.
- H2O + Octanoyl-ACP -> H+ + ACP + octanoate in the cytosol. fatty-acyl-ACP hydrolase (EC 3.1.2.14), no gene assigned.
- H2O + Octadecanoyl-ACP -> H+ + ACP + ocdca in the cytosol. fatty-acyl-ACP hydrolase (EC 3.1.2.14), no gene assigned.
- H2O + Stearoyl-[acyl-carrier protein] -> H+ + ACP + ocdca in the cytosol. RXN-9548 (EC 3.1.2.14), no gene assigned.

Genes: CR626927_1_1211, CR626927_1_1995, CR626927_1_3795